Lactobacillus paracasei subsp. paracasei CNCM I-4270 (Tjmoutinho/Lactobacillus): Fatty acid elongation
Organism: Lacticaseibacillus paracasei subsp. paracasei
6 reactions and 1 gene.
The model file names no subsystems; reactions are grouped by the subsystem or pathway that their identifiers have in BiGG, VMH, KEGG or MetaCyc, so a group may be only a fragment of its pathway.

reaction | equation | compartment | EC | gene rule | PMID
rxn03248_c: Hexanoyl-CoA:acetyl-CoA C-acyltransferase | Acetyl-CoA + Hexanoyl-CoA <-> CoA + 3-Oxooctanoyl-CoA | cytosol | 2.3.1.16 | 1256202_._3_._peg_._2117 | -
rxn02680_c: Octanoyl-CoA:acetyl-CoA C-acyltransferase | Acetyl-CoA + Octanoyl-CoA <-> CoA + 3-Oxodecanoyl-CoA | cytosol | 2.3.1.16 | 1256202_._3_._peg_._2117 | -
rxn02804_c: myristoyl-CoA:acetylCoA C-myristoyltransferase | Acetyl-CoA + Myristoyl-CoA <-> CoA + 3-Oxopalmitoyl-CoA | cytosol | 2.3.1.155, 2.3.1.16 | 1256202_._3_._peg_._2117 | -
rxn03243_c: Decanoyl-CoA:acetyl-CoA C-acyltransferase | Acetyl-CoA + Decanoyl-CoA <-> CoA + 3-Oxododecanoyl-CoA | cytosol | 2.3.1.16 | 1256202_._3_._peg_._2117 | -
rxn00874_c: butanoyl-CoA:acetyl-CoA C-butanoyltransferase | Acetyl-CoA + Butyryl-CoA <-> CoA + 3-Oxohexanoyl-CoA | cytosol | 2.3.1.16, 2.3.1.9 | 1256202_._3_._peg_._2117 or 1256202_._3_._peg_._2117 | -
rxn06510_c: Lauroyl-CoA:acetyl-CoA C-acyltransferase | Acetyl-CoA + Lauroyl-CoA <-> CoA + 3-Oxotetradecanoyl-CoA | cytosol | 2.3.1.16 | 1256202_._3_._peg_._2117 | -